Riboflavin metabolism in an organism or community that the file does not name
Subsystem of 2015_04_14_model (marichards/methanococcus), a genome-scale metabolic model of an organism or community that the file does not name. It holds 9 reactions and 4 genes.
The model file names no subsystems; reactions are grouped by the subsystem or pathway that their identifiers have in BiGG, VMH, KEGG or MetaCyc, so a group may be only a fragment of its pathway.

1. 5-amino-6-(5-phosphoribitylamino)uracil:NADP+ 1'-oxidoreductase, EC 1.1.1.193
   NADP + 5-Amino-6-5-phosphoribitylaminouracil ⇌ H + NADPH + 5-Amino-6-5-phosphoribosylaminouracil  (cytosol)
   Genes: mmp1348

2. 3,4-Dihydroxy-2-butanone 4-phosphate synthase, EC 4.1.99.12
   D-Ribulose5-phosphate → H + Formate + 3-4-dihydroxy-2-butanone4-phosphate  (cytosol)
   Genes: mmp0183

3. 6,7-Dimethyl-8-(1-D-ribityl)lumazine:6,7-dimethyl-8-(1-D-ribityl), EC 2.5.1.9
   4-1-D-Ribitylamino-5-aminouracil + 3-4-dihydroxy-2-butanone4-phosphate ⇌ H + 2 H2O + Phosphate + 6-7-Dimethyl-8-1-D-ribityllumazine  (cytosol)
   Genes: mmp0050

4. 6,7-Dimethyl-8-(1-D-ribityl)lumazine:6,7-dimethyl-8-(1-D-ribityl), EC 2.5.1.9
   2 6-7-Dimethyl-8-1-D-ribityllumazine → 4-1-D-Ribitylamino-5-aminouracil + Riboflavin  (cytosol)
   Genes: mmp0180

5. ATP:riboflavin 5'-phosphotransferase, EC 2.7.1.26
   Riboflavin + ATP → ADP + FMN  (cytosol)

6. ATP:FMN adenylyltransferase, EC 2.7.7.2
   ATP + FMN → PPi + FAD  (cytosol)

7. GTP 7,8-8,9-dihydrolase (pyrophosphate-forming), EC 3.5.4.25
   3 H2O + GTP → H + Formate + PPi + 2_5-Diamino-6-5'-phosphoribosylamino-4-pyrimidineone  (cytosol)
   Genes: mmp0183

8. 2,5-Diamino-6-hydroxy-4-(5-phosphoribosylamino)-pyrimidine, EC 3.5.4.26
   H + H2O + 2_5-Diamino-6-5'-phosphoribosylamino-4-pyrimidineone → NH3 + 5-Amino-6-5-phosphoribosylaminouracil  (cytosol)
   Genes: mmp1348

9. pyrimidine phosphatase, EC 3.1.3.-
   H2O + 5-Amino-6-5-phosphoribitylaminouracil → H + Phosphate + 4-1-D-Ribitylamino-5-aminouracil  (cytosol)

Genes: mmp0180, mmp1348, mmp0050, mmp0183